MAG1 (Sahak212/metabolic_models): 4-nitrotoluene degradation I
Organism: an organism or community that the file does not name
3 reactions and 3 genes.

1. Benzaldehyde:NAD+ oxidoreductase (rxn01032_c0), EC 1.2.1.28
   H2O + NAD + Benzaldehyde <-> 2 H+ + NADH + Benzoate  (cytosol)
   Genes: gnl_Prokka_MAG1_2_1930216_1931697

2. 4-Hydroxyphenylacetaldehyde:NAD+ oxidoreductase (rxn01943_c0), EC 1.2.1.5
   H2O + NAD + 4-Hydroxyphenylacetaldehyde <-> 2 H+ + NADH + 4-Hydroxyphenylacetate  (cytosol)
   Genes: gnl_Prokka_MAG1_2_1930207_1931634

3. 3,4-Dihydroxyphenylacetaldehyde:NAD+ oxidoreductase (rxn02364_c0), EC 1.2.1.3, 1.1.1.70
   H2O + NAD + Protocatechuatealdehyde <-> 2 H+ + NADH + Homoprotocatechuate  (cytosol)
   Genes: gnl_Prokka_MAG1_2_1930225_1931640

Genes: gnl_Prokka_MAG1_2_1930216_1931697, gnl_Prokka_MAG1_2_1930207_1931634, gnl_Prokka_MAG1_2_1930225_1931640